Galactose metabolism in Staphylococcus condimenti
Subsystem of 70255.0 (lanl/friendlyNets), a genome-scale metabolic model of Staphylococcus condimenti. It holds 10 reactions and 13 genes.
The model file names no subsystems; reactions are grouped by the subsystem or pathway that their identifiers have in BiGG, VMH, KEGG or MetaCyc, so a group may be only a fragment of its pathway.

1. UDPglucose 4-epimerase (rxn00214_c0), EC 5.1.3.2
   UDP-glucose <=> UDP-galactose  (cytosol)
   Genes: galE [WP_047132214.1] or EL167_RS02070 [WP_047132511.1]

2. UDPglucose:alpha-D-galactose-1-phosphate uridylyltransferase (rxn00701_c0), EC 2.7.7.12
   UDP-glucose + D-Galactose 1-phosphate <=> UDP-galactose + Glucose-1-phosphate  (cytosol)
   Genes: galT [WP_047132213.1]

3. sucrose glucohydrolase (rxn00575_c0), EC 3.2.1.10, 3.2.1.20, 3.2.1.48
   Sucrose + H2O => D-Glucose + D-Fructose  (cytosol)
   Genes: EL167_RS04640 [WP_047132794.1]

4. N-Acetyl-D-galactosamine 6-phosphate amidohydrolase (rxn03504_c0), EC 3.5.1.25
   N-Acetyl-D-galactosamine 6-phosphate + H2O <=> D-Galactosamine 6-phosphate + Acetate  (cytosol)
   Genes: nagA [WP_047132514.1]

5. Lactose 6-phosphate 6-phosphogalactohydrolase (rxn02332_c0), EC 3.2.1.85
   H2O + Lactose-6-phosphate => beta-D-Glucose + 6-Phospho-D-galactose  (cytosol)
   Genes: lacG [WP_047132920.1]

6. D-Galactose 6-phosphate ketol-isomerase (rxn02318_c0), EC 5.3.1.26
   6-Phospho-D-galactose <=> D-Tagatose 6-phosphate  (cytosol)
   Genes: lacB [WP_047132924.1] or EL167_RS09255 [WP_047132925.1]

7. ATP:D-tagatose-6-phosphate 1-phosphotransferase (rxn02314_c0), EC 2.7.1.11, 2.7.1.144, 2.7.1.56
   D-Tagatose 6-phosphate + ATP => D-Tagatose 1,6-biphosphate + ADP + H+  (cytosol)
   Genes: EL167_RS09265 [WP_047132923.1] or pfkA [WP_047131879.1]

8. D-tagatose 1,6-bisphosphate D-glyceraldehyde-3-phosphate-lyase (glycerone-phosphate-forming) (rxn00787_c0), EC 4.1.2.40
   D-Tagatose 1,6-biphosphate <=> Glycerone-phosphate + Glyceraldehyde3-phosphate  (cytosol)
   Genes: EL167_RS13140 [WP_236590711.1] or EL167_RS09270 [WP_236590710.1]

9. ATP:D-galactose 1-phosphotransferase (rxn00808_c0), EC 2.7.1.6
   ATP + Galactose => ADP + H+ + D-Galactose 1-phosphate  (cytosol)
   Genes: EL167_RS03460 [WP_047132215.1]

10. UTP:alpha-D-galactose-1-phosphate uridylyltransferase (rxn00355_c0), EC 2.7.7.10
   D-Galactose 1-phosphate + UTP => PPi + UDP-galactose  (cytosol)
   Genes: galT [WP_047132213.1]